One subsystem of Desulfovibrio_desulfuricans_G20_SEED_model (yw595/SEED), a genome-scale metabolic model of Desulfovibrio desulfuricans: 4 reactions and 3 genes.

- Sedoheptulose7-phosphate <-> D-Glycero-D-manno-heptose7-phosphate in the cytosol. sedoheptulose 7-phosphate isomerase (EC 5.-.-.-), encoded by peg.2806.
- ATP + D-Glycero-D-manno-heptose7-phosphate <-> ADP + D-Glycero-D-manno-heptose1-7-bisphosphate in the cytosol. D-glycero-D-manno-heptose 7-phosphate kinase (EC 2.7.-.-), encoded by peg.534.
- ATP + D-Glycero-D-manno-heptose1-phosphate <-> PPi + ADP-D-glycero-D-manno-heptose in the cytosol. D-glycero-D-manno-hepose 1-phosphate adenyltransferase (EC 2.7.-.-), encoded by peg.534.
- ADP-D-glycero-D-manno-heptose <-> ADP-L-glycero-D-manno-heptose in the cytosol. ADP-D-glycero-D-manno-heptose 6-epimerase (EC 5.1.3.20), encoded by peg.3539.

Subsystem: LOS core oligosaccharide biosynthesis